One subsystem of AGORA2 Helicobacter pylori UM007, a genome-scale metabolic model of Helicobacter pylori UM007, version 2.01: 20 reactions and 18 genes.
Reactions are grouped by the subsystem they have in other AGORA2 strains.

1. arabinose isomerase, EC 5.3.1.3
   D-Arabinose <-> D-ribulose  (cytoplasm)

2. D-ribulokinase (reversible), EC 2.7.1.16, 2.7.1.47
   ATP + D-ribulose <-> ADP + H+ + D-ribulose 5-phosphate(2-)  (cytoplasm)
   Genes: WP_024116074.1 or H266_RS0106240

3. Ribulose 5-Phosphate 3-Epimerase, EC 5.1.3.1
   D-ribulose 5-phosphate(2-) <-> D-xylulose 5-phosphate(2-)  (cytoplasm)
   Genes: H266_RS0104985 or WP_024115895.1

4. D-xylulose-5-phosphate:thiamin diphosphate glycolaldehydetransferase
   H+ + Thiamine diphosphate + D-xylulose 5-phosphate(2-) <-> alpha,beta-Dihydroxyethyl-ThDP + Glyceraldehyde 3-phosphate  (cytoplasm)
   Genes: WP_025455440.1

5. Transaldolase, EC 2.2.1.2
   Glyceraldehyde 3-phosphate + Sedoheptulose 7-phosphate <-> D-Erythrose 4-phosphate + D-Fructose 6-phosphate  (cytoplasm)
   Genes: 1287063.3.341_41.peg

6. Sedoheptulose 1,7-bisphosphate D-glyceraldehyde-3-phosphate-lyase, EC 4.1.2.13
   Sedoheptulose 1,7-bisphosphate <-> Dihydroxyacetone phosphate + D-Erythrose 4-phosphate  (cytoplasm)
   Genes: H266_RS0101080

7. Transketolase, EC 2.2.1.1
   D-Erythrose 4-phosphate + D-xylulose 5-phosphate(2-) <-> D-Fructose 6-phosphate + Glyceraldehyde 3-phosphate  (cytoplasm)
   Genes: 1287063.3.1101_42.peg

8. Transketolase, EC 2.2.1.1
   alpha-D-Ribose 5-phosphate + D-xylulose 5-phosphate(2-) <-> Glyceraldehyde 3-phosphate + Sedoheptulose 7-phosphate  (cytoplasm)
   Genes: 1287063.3.1101_42.peg

9. Ribose-5-Phosphate Isomerase, EC 5.3.1.6
   alpha-D-Ribose 5-phosphate <-> D-ribulose 5-phosphate(2-)  (cytoplasm)
   Genes: 1287063.3.1497_40.peg

10. beta-D-Glucose-6-phosphateNADP+ 1-oxoreductase, EC 1.1.1.49
   beta-D-glucose 6-phosphate + NADP+ <-> 6-phospho-D-glucono-1,5-lactone + H+ + NADPH  (cytoplasm)
   Genes: 1287063.3.1407_46.peg

11. Glucose 6-Phosphate Dehydrogenase, EC 1.1.1.363, 1.1.1.49
   D-Glucose 6-phosphate + NADP+ <-> 6-phospho-D-glucono-1,5-lactone + H+ + NADPH  (cytoplasm)
   Genes: 1287063.3.1407_46.peg

12. 6-Phosphogluconolactonase, EC 3.1.1.31
   6-phospho-D-glucono-1,5-lactone + H2O -> 6-Phospho-D-gluconate + H+  (cytoplasm)
   Genes: 1287063.3.1408_31.peg

13. 6-phosphogluconate dehydratase, EC 4.2.1.12
   6-Phospho-D-gluconate -> 2-Dehydro-3-deoxy-D-gluconate 6-phosphate + H2O  (cytoplasm)
   Genes: 1287063.3.1406_2.peg

14. 2-dehydro-3-deoxy-phosphogluconate aldolase, EC 4.1.2.14
   2-Dehydro-3-deoxy-D-gluconate 6-phosphate -> Glyceraldehyde 3-phosphate + Pyruvate  (cytoplasm)

15. Glucose dehydrogenase (ubiquinone-8 as acceptor), periplasmatic
   D-glucose [periplasm] + H2O [periplasm] + Ubiquinone-8 [cytoplasm] -> D-gluconate [periplasm] + H+ [periplasm] + Ubiquinol-8 [cytoplasm]

16. gluconokinase, EC 2.7.1.12
   ATP + D-gluconate -> 6-Phospho-D-gluconate + ADP + H+  (cytoplasm)

17. ATP:Sedoheptulose 1-Phosphotransferase, EC 2.7.1.3
   Sedoheptulose + ATP <-> Sedoheptulose 1-phosphate + ADP + H+  (cytoplasm)
   Genes: WP_024116163.1 or WP_025455411.1

18. Phosphopentomutase, EC 5.4.2.-, 5.4.2.2, 5.4.2.7
   alpha-D-Ribose 1-phosphate <-> alpha-D-Ribose 5-phosphate  (cytoplasm)
   Genes: WP_024115654.1 or H266_RS0103130

19. Phosphoribosylpyrophosphate Synthetase, EC 2.7.6.1
   ATP + alpha-D-Ribose 5-phosphate <-> AMP + H+ + 5-Phospho-alpha-D-ribose 1-diphosphate  (cytoplasm)
   Genes: H266_RS0102945 or WP_024115628.1

20. 2-Deoxy-D-Ribose 1-Phosphate 1, 5-Phosphomutase Ec:5.4.2.7
   2-Deoxy-D-ribose 1-phosphate <-> 2-deoxy-D-ribose 5-phosphate(2-)  (cytoplasm)
   Genes: H266_RS0103130 or WP_024115654.1

Genes: 1287063.3.1406_2.peg, H266_RS0101080, 1287063.3.1407_46.peg, WP_024116163.1, WP_025455411.1, 1287063.3.1408_31.peg, WP_024115654.1, H266_RS0103130, H266_RS0102945, WP_024115628.1, WP_024116074.1, H266_RS0106240, H266_RS0104985, WP_024115895.1, 1287063.3.1497_40.peg, 1287063.3.341_41.peg, WP_025455440.1, 1287063.3.1101_42.peg

Subsystem: Pentose phosphate pathway